One subsystem of Path2Models BMID000000142785, a genome-scale metabolic model of Enterococcus faecium DO: 21 reactions and 34 genes.
The model assigns no subsystems; reactions are grouped by the KEGG pathway of their KEGG reaction, so a group may be only a fragment of its pathway. Arrows are two-way because the pipeline did not curate directions.

1. ATP:L-aspartate 4-phosphotransferase, EC 2.7.2.4
   ATP + L-aspartate(1-) <=> 4-phosphonato-L-aspartic acid(2-) + ADP  (intracellular)
   Genes: HMPREF0351_10482 or MetaCyc_GAK_549_MONOMER
   KEGG R00480

2. L-Aspartate-4-semialdehyde:NADP+ oxidoreductase (phosphorylating), EC 1.2.1.11
   H(+) + 4-phosphonato-L-aspartic acid(2-) + NADPH <=> L-aspartate 4-semialdehyde + NADP(+) + phosphate  (intracellular)
   Genes: HMPREF0351_10481 or MetaCyc_GAK_548_MONOMER
   KEGG R02291

3. L-homoserine:NADP+ oxidoreductase, EC 1.1.1.3
   H(+) + L-aspartate 4-semialdehyde + NADPH <=> L-homoserine zwitterion + NADP(+)  (intracellular)
   Genes: MetaCyc_GAK_549_MONOMER
   KEGG R01775

4. D-Glycerate:NADP+ 2-oxidoreductase, EC 1.1.1.79, 1.1.1.81, 1.1.1.92
   H(+) + 3-hydroxypyruvate + NADPH <=> D-glycerate + NADP(+)  (intracellular)
   KEGG R01392

5. ATP:(R)-glycerate 3-phosphotransferase, EC 2.7.1.31
   H(+) + 3-phospho-D-glycerate + ADP <=> D-glycerate + ATP  (intracellular)
   Genes: HMPREF0351_10653 or HMPREF0351_12655 or MetaCyc_GAK_1403_MONOMER or MetaCyc_GAK_61_MONOMER
   KEGG R01514

6. ATP:(R)-glycerate 2-phosphotransferase, EC 2.7.1.165, 2.7.1.31
   H(+) + 2-phospho-D-glycerate + ADP <=> D-glycerate + ATP  (intracellular)
   Genes: MetaCyc_GAK_1403_MONOMER or MetaCyc_GAK_61_MONOMER
   KEGG R08572

7. Acetyl-CoA:glycine C-acetyltransferase, EC 2.3.1.29, 2.3.1.37
   H(+) + CoA + L-2-amino-3-oxobutanoate <=> acetyl-CoA(4-) + glycine  (intracellular)
   Genes: HMPREF0351_11330 or MetaCyc_GAK_2541_MONOMER
   KEGG R00371

8. 5,10-Methylenetetrahydrofolate:glycine hydroxymethyltransferase, EC 2.1.2.1
   (6R)-5,10-methylenetetrahydrofolate + H2O + glycine <=> L-serine + (6S)-5,6,7,8-tetrahydrofolate  (intracellular)
   Genes: HMPREF0351_12288 or MetaCyc_GAK_896_MONOMER
   KEGG R00945

9. L-serine ammonia-lyase, EC 4.2.1.13, 4.3.1.15, 4.3.1.17, 4.3.1.19
   NH4(+) + pyruvate <=> L-serine  (intracellular)
   Genes: HMPREF0351_12393 or HMPREF0351_12394 or MetaCyc_GAK_368_MONOMER
   KEGG R00220

10. L-Serine:glyoxylate aminotransferase, EC 2.6.1.45
   L-serine + glyoxylate <=> glycine + 3-hydroxypyruvate  (intracellular)
   Genes: HMPREF0351_12288 or MetaCyc_GAK_743_MONOMER
   KEGG R00588

11. L-serine hydro-lyase (adding homocysteine; L-cystathionine-forming), EC 4.2.1.22
   H2O + L-cystathionine dizwitterion <=> homocysteine zwitterion + L-serine  (intracellular)
   Genes: MetaCyc_GAK_2537_MONOMER or MetaCyc_GAK_540_MONOMER
   KEGG R01290

12. Trimethylaminoacetate:L-homosysteine S-methyltransferase, EC 2.1.1.5
   homocysteine zwitterion + betaine <=> N,N-dimethylglycine zwitterion + L-methionine zwitterion  (intracellular)
   Genes: HMPREF0351_10715
   KEGG R02821

13. O-phospho-L-serine phosphohydrolase, EC 3.1.3.2, 3.1.3.26, 3.1.3.3, 3.1.3.8
   H2O + O-phospho-L-serine <=> L-serine + phosphate  (intracellular)
   KEGG R00582

14. S-aminomethyldihydrolipoylprotein:(6S)-tetrahydrofolate aminomethyltransferase (ammonia-forming), EC 2.1.2.10
   NH4(+) + dihydrolipoylprotein + (6R)-5,10-methylenetetrahydrofolate <=> (6S)-5,6,7,8-tetrahydrofolate + S(8)-aminomethyldihydrolipoylprotein  (intracellular)
   Genes: HMPREF0351_12288
   KEGG R04125

15. dihydrolipoylprotein:NAD+ oxidoreductase, EC 1.8.1.4
   H(+) + NADH(2-) + lipoylprotein <=> dihydrolipoylprotein + NAD(+)  (intracellular)
   Genes: HMPREF0351_11228
   KEGG R03815

16. 3-Phospho-D-glycerate:NAD+ 2-oxidoreductase, EC 1.1.1.95
   H(+) + NADH(2-) + 3-phospho-hydroxypyruvate <=> 3-phospho-D-glycerate + NAD(+)  (intracellular)
   Genes: HMPREF0351_12331 or MetaCyc_GAK_864_MONOMER
   KEGG R01513

17. 2-Phospho-D-glycerate 2,3-phosphomutase, EC 5.4.2.1, 5.4.2.4
   3-phospho-D-glycerate <=> 2-phospho-D-glycerate  (intracellular)
   Genes: HMPREF0351_10048 or HMPREF0351_10655 or HMPREF0351_11254 or HMPREF0351_11575 or HMPREF0351_12410 or MetaCyc_GAK_2456_MONOMER or MetaCyc_GAK_1766_MONOMER or MetaCyc_GAK_1720_MONOMER or MetaCyc_GAK_1406_MONOMER or MetaCyc_GAK_1528_MONOMER
   KEGG R01518

18. L-threonine:NAD+ oxidoreductase, EC 1.1.1.103
   2 H(+) + NADH(2-) + L-2-amino-3-oxobutanoate <=> L-threonine zwitterion + NAD(+)  (intracellular)
   Genes: MetaCyc_GAK_2540_MONOMER
   KEGG R01465

19. L-threonine ammonia-lyase (2-oxobutanoate-forming), EC 4.3.1.19
   NH4(+) + 2-oxobutanoate <=> L-threonine zwitterion  (intracellular)
   KEGG R00996

20. L-cystathionine cysteine-lyase (deaminating; 2-oxobutanoate-forming), EC 4.4.1.1
   H2O + L-cystathionine dizwitterion <=> NH4(+) + 2-oxobutanoate + L-cysteine zwitterion  (intracellular)
   Genes: MetaCyc_GAK_539_MONOMER
   KEGG R01001

21. 3-Phosphoserine:2-oxoglutarate aminotransferase, EC 2.6.1.52
   2-oxoglutarate + O-phospho-L-serine <=> 3-phospho-hydroxypyruvate + L-glutamate  (intracellular)
   KEGG R04173

Subsystem: Glycine, serine and threonine metabolism